One subsystem of filtered-Reactions.tbl (DriesClose/Validation-PaRMMoSaHN), a genome-scale metabolic model of an organism or community that the file does not name: 6 reactions and 2 genes.

1. S-Adenosyl-L-homocysteine homocysteinylribohydrolase, EC 3.2.2.9
   H2O + S-Adenosyl-homocysteine ⇌ Adenine + S-Ribosylhomocysteine  (cytosol)
   Genes: EABAIN_10520

2. Methylthioadenosine methylthioribohydrolase, EC 3.2.2.9, 3.2.2.16
   H2O + 5-Methylthioadenosine ⇌ Adenine + 5-Methylthio-D-ribose  (cytosol)
   Genes: EABAIN_10520

3. 5'-deoxyadenosine nuclosidase, EC 3.2.2.9
   H2O + 5'-Deoxyadenosine ⇌ Adenine + 5'-deoxyribose  (cytosol)
   Genes: EABAIN_10520

4. 5'-deoxyadenosine nuclosidase, EC 3.2.2.9
   H2O + 5'-Deoxyadenosine ⇌ Adenine + 5-Deoxy-D-ribose  (cytosol)
   Genes: EABAIN_10520

5. S-(5-deoxy-D-ribos-5-yl)-L-homocysteine homocysteine-lyase, EC 4.4.1.21, 3.13.1.2
   H2O + S-Ribosylhomocysteine ⇌ D-Ribose + Homocysteine  (cytosol)
   Genes: EABAIN_01530

6. S-ribosylhomocysteine lyase, EC 4.4.1.21, 3.13.1.2
   S-Ribosylhomocysteine ⇌ Homocysteine + 4-5-dihydroxy-2-3-pentanedione  (cytosol)
   Genes: EABAIN_01530

Subsystem: autoinducer AI-2 biosynthesis I